Secondary transporters in an organism or community that the file does not name
Subsystem of SRR9205990.asm1 (Gibbons-Lab/2021_microbiome_course_data), a genome-scale metabolic model of an organism or community that the file does not name. It holds 3 reactions and 3 genes.
The model file names no subsystems; reactions are grouped by the subsystem or pathway that their identifiers have in BiGG, VMH, KEGG or MetaCyc, so a group may be only a fragment of its pathway.

reaction | equation | compartment | EC | gene rule | PMID
CAt6 | Calcium [cytosol] + Sodium [extracellular space] ⇌ Calcium [extracellular space] + Sodium [cytosol] | several | - | k141_69_24 | -
GALt2_3 | Beta D-Galactose [extracellular space] + H+ [extracellular space] → Beta D-Galactose [cytosol] + H+ [cytosol] | several | - | - | -
NAt6 | H+ [extracellular space] + Sodium [extracellular space] → H+ [cytosol] + Sodium [cytosol] | several | - | k141_49_26 or k141_52_14 | -